A KEGG organism pathway
Organism: Aquimarina sp. TRL1 (Prokaryotes > Bacteria > Bacteroidota > Aquimarina)
The steps and any description are KEGG's general ones. This genome's genes are matched to them by orthology.
Only part of this genome's gene assignments is listed here.

Reactions
  GTP => 2,5-Diamino-6-(5-phospho-D-ribosylamino)pyrimidin-4(3H)-one. GTP + 4 H2O <=> Formate + 2,5-Diamino-6-(5-phospho-D-ribosylamino)pyrimidin-4(3H)-one + 2 Orthophosphate (R00425, EC 3.5.4.25). Catalysed by 3,4-dihydroxy 2-butanone 4-phosphate synthase / GTP cyclohydrolase II: ribB (HN014_20305).
  2,5-Diamino-6-(5-phospho-D-ribosylamino)pyrimidin-4(3H)-one => 5-Amino-6-(5'-phosphoribosylamino)uracil. 2,5-Diamino-6-(5-phospho-D-ribosylamino)pyrimidin-4(3H)-one + H2O <=> 5-Amino-6-(5'-phosphoribosylamino)uracil + Ammonia (R03459, EC 3.5.4.26). Catalysed by diaminohydroxyphosphoribosylaminopyrimidine deaminase / 5-amino-6-(5-phosphoribosylamino)uracil reductase: ribD (HN014_22090).
  5-Amino-6-(5'-phosphoribosylamino)uracil => 5-Amino-6-(5'-phospho-D-ribitylamino)uracil. 5-Amino-6-(5'-phospho-D-ribitylamino)uracil + NADP+ <=> 5-Amino-6-(5'-phosphoribosylamino)uracil + NADPH + H+ (R03458, EC 1.1.1.193). Catalysed by diaminohydroxyphosphoribosylaminopyrimidine deaminase / 5-amino-6-(5-phosphoribosylamino)uracil reductase: ribD.
  D-Ribulose 5-phosphate => L-3,4-Dihydroxybutan-2-one 4-phosphate. D-Ribulose 5-phosphate <=> L-3,4-Dihydroxybutan-2-one 4-phosphate + Formate (R07281, EC 4.1.99.12). Catalysed by 3,4-dihydroxy 2-butanone 4-phosphate synthase / GTP cyclohydrolase II: ribB.
  Reduced FMN => Dimethylbenzimidazole. Reduced FMN + Oxygen <=> Dimethylbenzimidazole + D-Erythrose 4-phosphate + H2O (R09083, EC 1.13.11.79). Catalysed by 5,6-dimethylbenzimidazole synthase: bluB (HN014_20220).

The pathway described above: Riboflavin metabolism - Aquimarina sp. TRL1
KEGG pathway aqr00740
Class: Metabolism > Metabolism of cofactors and vitamins
